Pentose and glucuronate interconversions in Shigella flexneri K 304
Subsystem of AGORA2 Shigella flexneri K 304, a genome-scale metabolic model of Shigella flexneri K 304, version 2.01. It holds 15 reactions and 15 genes.

1. arabinose-5-phosphate isomerase, EC 5.3.1.13
   D-ribulose 5-phosphate(2-) <=> D-Arabinose 5-phosphate  (cytosol)
   Genes: SFK304_RS19540

2. altronate hydrolase, EC 4.2.1.7
   D-Altronate => 2-Dehydro-3-deoxy-D-gluconate + H2O  (cytosol)
   Genes: SFK304_RS18970

3. 2-dehydro-3-deoxygluconokinase, EC 2.7.1.178, 2.7.1.45
   2-Dehydro-3-deoxy-D-gluconate + ATP => 2-Dehydro-3-deoxy-D-gluconate 6-phosphate + ADP + H+  (cytosol)
   Genes: SFK304_RS23880

4. L-arabinose isomerase, EC 5.3.1.4
   L-arabinose <=> L-Ribulose  (cytosol)
   Genes: SFK304_RS00860

5. glucuronate isomerase (D-glucuronate), EC 5.3.1.12
   D-glucuronate <=> D-Fructuronate  (cytosol)
   Genes: SFK304_RS18975

6. Mannonate oxidoreductase, EC 1.1.1.57
   D-Mannonate + NAD+ <=> D-Fructuronate + H+ + NADH  (cytosol)
   Genes: SFK304_RS10460 or SFK304_RS25250

7. glucuronate isomerase (D-galacturonate), EC 5.3.1.12
   D-Galacturonate <=> D-Tagaturonate  (cytosol)
   Genes: SFK304_RS18975

8. tagaturonate reductase, EC 1.1.1.58
   D-Altronate + NAD+ <=> H+ + NADH + D-Tagaturonate  (cytosol)
   Genes: SFK304_RS10570

9. 3-keto-L-gulonate 6-phosphate decarboxylase, EC 4.1.1.85
   3-keto-L-gulonate-6-phosphate + H+ => CO2 + L-Xylulose 5-phosphate  (cytosol)
   Genes: SFK304_RS00085

10. L-ribulose-5-phosphate 3-epimerase, EC 5.1.3.22, 5.-.-.-
   L-Ribulose 5-phosphate <=> L-Xylulose 5-phosphate  (cytosol)
   Genes: 766149.3.17_37.peg or 766149.3.5009_38.peg

11. D-mannonate hydrolyase, EC 4.2.1.8
   D-Mannonate => 2-Dehydro-3-deoxy-D-gluconate + H2O  (cytosol)
   Genes: SFK304_RS25255

12. L-ribulose-phosphate 4-epimerase, EC 5.1.3.4
   L-Ribulose 5-phosphate <=> D-xylulose 5-phosphate(2-)  (cytosol)
   Genes: SFK304_RS00855

13. Rhamnulokinase, EC 2.7.1.5
   ATP + L-xylulose <=> ADP + H+ + L-Xylulose 1-phosphate  (cytosol)
   Genes: SFK304_RS21425

14. 3-Dehydro-L-gulonate:NAD+ 2-oxidoreductase, EC 1.1.1.130
   3-dehydro-L-gulonate + NADP+ <=> (4R,5S)-4,5,6-trihydroxy-2,3-dioxohexanoate + H+ + NADPH  (cytosol)
   Genes: SFK304_RS23480

15. 2,3 dioxo-L-gulonate reductase, EC 1.1.1.-
   (4R,5S)-4,5,6-trihydroxy-2,3-dioxohexanoate + H+ + NADH => 3-dehydro-L-gulonate + NAD+  (cytosol)
   Genes: SFK304_RS23480